# Cardiolipin Biosynthesis CL(10:0/18:0/20:1(11Z)/24:1(11Z)) (SMP0004875, PW005673)

Organism: Saccharomyces cerevisiae
Category: Metabolite Pathway / Metabolic

## Reactions
1. Hydrogen Ion + Glycerone phosphate + NADPH => NADP + Glycerol 3-phosphate
2. (2E)-Hexadecenoyl-CoA + Glycerol 3-phosphate => Coenzyme A + 1-palmitoylglycerol 3-phosphate; enzyme: Glycerol-3-phosphate O-acyltransferase (GPT2, SCT1)
3. Palmityl-CoA + 1-palmitoylglycerol 3-phosphate => Coenzyme A + PA(10:0/18:0); enzyme: oleoyl-CoA: lysophosphatidate acyltransferase (LOA1, ALE1, TGL4, SLC1, TGL5)
4. Transport: PA(10:0/18:0) [Mitochondrial Outer Membrane] => PA(10:0/18:0) [Inner Membrane]; transporter: Ups1/Mdm35p heterodimer (UPS1, MDM35)
5. Transport: PA(10:0/18:0) [Endoplasmic Reticulum] => PA(10:0/18:0) [Mitochondrial Outer Membrane]; transporter: ERMES COMPLEX (MMM1, MDM12, MDM10, MDM34)
6. Cytidine triphosphate + Hydrogen Ion + PA(10:0/18:0) => CDP-DG(10:0/18:0) + Pyrophosphate; enzyme: Phosphatidate cytidylyltransferase (CDS1, TAM41); EC 2.7.7.41
7. CDP-DG(10:0/18:0) + Glycerol 3-phosphate => Cytidine monophosphate + PGP(16:0/16:0) + Hydrogen Ion; enzyme: CDP-diacylglycerol--glycerol-3-phosphate 3-phosphatidyltransferase (PGS1); EC 2.7.8.5
8. Water + PGP(16:0/16:0) => PG(16:0/16:0) + Phosphate; enzyme: Phosphatidylglycerophosphatase GEP4, mitochondrial (GEP4); EC 3.1.3.27
9. PG(16:0/16:0) + CDP-DG(20:1(11Z)/24:1(11Z)) => Cytidine monophosphate + CL(10:0/18:0/20:1(11Z)/24:1(11Z)) + Hydrogen Ion; enzyme: Cardiolipin synthase (CMP-forming) (CRD1); EC 2.7.8.41
10. CL(10:0/18:0/20:1(11Z)/24:1(11Z)) => CL(10:0/18:0/20:1(11Z)/24:1(11Z)) (the change is not specified)
11. CL(10:0/18:0/20:1(11Z)/24:1(11Z)) => 1-MLCL(0:0/16:0/16:0/16:0); enzyme: lipase Cldp1 (CENPK1137D_3078)
12. 1-MLCL(0:0/16:0/16:0/16:0) => 2-MLCL(16:0/16:0/16:0/0:0)
13. 2-MLCL(16:0/16:0/16:0/0:0) => 2-MLCL(16:0/16:0/16:0/0:0) (the change is not specified)
14. 2-MLCL(16:0/16:0/16:0/0:0) => CL(10:0/18:0/20:1(11Z)/24:1(11Z)); enzyme: transacylase Taz1p (CENPK1137D_1833)

## Proteins
Glycerol-3-phosphate O-acyltransferase 2 (GPT2, P36148); Glycerol-3-phosphate O-acyltransferase 1 (SCT1, P32784); acyl-CoA:lyso-phospholipid acyltransferase (ALE1, Q08548); Probable 1-acyl-sn-glycerol-3-phosphate acyltransferase (SLC1, P33333); Lipase 4 (TGL4, P36165); Lysophosphatidic acid:oleoyl-CoA acyltransferase 1 (LOA1, Q06508); Lipase 5 (TGL5, Q12043); CDP-diacylglycerol--glycerol-3-phosphate 3-phosphatidyltransferase (PGS1, P25578); Phosphatidate cytidylyltransferase, mitochondrial (TAM41, P53230); Phosphatidylglycerophosphatase GEP4, mitochondrial (GEP4, P38812); Protein UPS1, mitochondrial (UPS1, Q05776); Mitochondrial distribution and morphology protein 34 (MDM34, P53083); Phosphatidate cytidylyltransferase (CDS1, P38221); Mitochondrial distribution and morphology protein 35 (MDM35, O60200); Maintenance of mitochondrial morphology protein 1 (MMM1, P41800); Mitochondrial distribution and morphology protein 10 (MDM10, P18409); Mitochondrial distribution and morphology protein 12 (MDM12, Q92328); Cardiolipin synthase (CMP-forming) (CRD1, Q07560); lipase Cldp1 (CENPK1137D_3078, N1P9W4); transacylase Taz1p (CENPK1137D_1833, N1NWI7)

## Metabolites
(2E)-Hexadecenoyl-CoA; 1-MLCL(0:0/16:0/16:0/16:0); 1-palmitoylglycerol 3-phosphate; 2-MLCL(16:0/16:0/16:0/0:0); CDP-DG(10:0/18:0); CDP-DG(20:1(11Z)/24:1(11Z)); CL(10:0/18:0/20:1(11Z)/24:1(11Z)); Coenzyme A; Cytidine monophosphate; Cytidine triphosphate; Glycerol 3-phosphate; Glycerone phosphate; Hydrogen Ion; NADP; NADPH; PA(10:0/18:0); PG(16:0/16:0); PGP(16:0/16:0); Palmityl-CoA; Phosphate; Pyrophosphate; Water

## Description
The biosynthesis of cardiolipin (CL) begins in the endoplasmic reticulum. Glycerone phosphate interacts with an NADPH resulting in the release of NADP and glycerol 3-phosphate. Glycerol 3-phosphate reacts with glycerol-3-phosphate O-acyltransferase resulting in the release of 1-acyl-sn-glycerol 3-phosphate (lysophosphatidic acid or LysoPA). The resulting compound reacts with an acyl-CoA via lysophosphatidate acyltransferase, resulting in the release of a phosphatidic acid (PA or 1,2-diacyl-sn-glycerol 3-phosphate). Phosphatidic acid is transported to the mitochondrial outer membrane. Once in, it gets transported into the mitochondrial inner membrane. The phosphatidic acid reacts with cytidine triphosphate through a phosphatidate cytidyltransferase resulting in the release of a CDP-diacylglycerol (CDP-DG). The resulting compound reacts with a glycerol 3-phosphate through a CDP-diacylglycerol-glycerol-3-phosphate 3-phosphatidyltransferase resulting in the release of cytidine monophosphate and phosphatidylglycerophosphate (PGP). PGP reacts with phosphatidylglycerophosphatase GEP4 resulting in the release of phosphatidylglycerol (PG). PG reacts with a CDP-DG through a cardiolipin synthase resulting in the release of CL and cytidine monophosphate. Cardiolipin remodelling begins with the removal of an acyl chain to form 1-monolysocardiolipin (1-MLCL) via the lipase Cld1p. This is followed by the enzyme Taz1p transferring an acyl chain from a phospholipid (e.g. phosphatidylcholine) to reform cardiolipin.

## References
PMID 8196651, PMID 7961476, PMID 15210723, PMID 7476212, PMID 8789261, PMID 9169874, PMID 11544256, PMID 8196765, PMID 24374639, PMID 7608137, PMID 1332308, PMID 8972579, PMID 8203164